A KEGG organism pathway
Organism: Francisella philomiragia subsp. philomiragia ATCC 25015 O#319L (Prokaryotes > Bacteria > other Gammaproteobacteria > Francisella) (part 5 of 5)
The steps and any description are KEGG's general ones. This genome's genes are matched to them by orthology.

[Further reactions]
* UMP <=> Uridine. ITP + Uridine <=> IDP + UMP (R00970). Catalysed by uridine kinase: udk.
* UMP <=> Uridine. dGTP + Uridine <=> dGDP + UMP (R01880). Catalysed by uridine kinase: udk.
* UMP <=> Uridine. dTTP + Uridine <=> dTDP + UMP (R02097). Catalysed by uridine kinase: udk.
* UMP <=> Uridine. dCTP + Uridine <=> dCDP + UMP (R02327). Catalysed by uridine kinase: udk.
* UMP <=> Uridine. dUTP + Uridine <=> dUDP + UMP (R02332). Catalysed by uridine kinase: udk.
* Riboflavin <=> FMN. FMN + H2O <=> Riboflavin + Orthophosphate (R00548, EC 3.1.3.2). Catalysed by acid phosphatase (class A): BZ13_540.
* Thiamin diphosphate <=> Thiamin monophosphate. Thiamin diphosphate + H2O <=> Thiamin monophosphate + Orthophosphate (R00615, EC 3.6.1.-). Catalysed by ribosome biogenesis GTPase / thiamine phosphate phosphatase: rsgA.
* Thiamin diphosphate <=> Thiamin triphosphate. Thiamin diphosphate + ADP <=> Thiamin triphosphate + AMP (R11319, EC 2.7.4.3). Catalysed by adenylate kinase: BZ13_95.
* 1-Phosphatidyl-D-myo-inositol <=> Inositol 1-phosphate. 1-Phosphatidyl-D-myo-inositol + H2O <=> Inositol 1-phosphate + 1,2-Diacyl-sn-glycerol (R03332, EC 3.1.4.3). Catalysed by phospholipase C: BZ13_1287.
* Inositol 1-phosphate <=> myo-Inositol. Inositol 1-phosphate + H2O <=> myo-Inositol + Orthophosphate (R01185, EC 3.1.3.25). Catalysed by myo-inositol-1(or 4)-monophosphatase: suhB.
* Menaquinone <=> Menaquinol. Menaquinone + H+ + NADH <=> Menaquinol + NAD+ (R02964, EC 1.6.5.2). Catalysed by NAD(P)H dehydrogenase (quinone): wrbA (BZ13_1387).
* 2-Polyprenyl-6-methoxyphenol <=> 2-Polyprenyl-6-methoxy-1,4-benzoquinone. 2-Polyprenyl-6-methoxyphenol + Oxygen <=> 2-Polyprenyl-6-methoxy-1,4-benzoquinone + H2O (R08773, EC 1.14.13.-). Catalysed by 2-octaprenyl-6-methoxyphenol hydroxylase: BZ13_542.
* 2-Polyprenyl-6-methoxy-1,4-benzoquinone <=> 2-Polyprenyl-3-methyl-6-methoxy-1,4-benzoquinone. 2-Polyprenyl-6-methoxy-1,4-benzoquinone + S-Adenosyl-L-methionine <=> 2-Polyprenyl-3-methyl-6-methoxy-1,4-benzoquinone + S-Adenosyl-L-homocysteine (R08774). Catalysed by demethylmenaquinone methyltransferase / 2-methoxy-6-polyprenyl-1,4-benzoquinol methylase: BZ13_1672.
* 2-Polyprenyl-3-methyl-6-methoxy-1,4-benzoquinone <=> 2-Polyprenyl-3-methyl-5-hydroxy-6-methoxy-1,4-benzoquinone. 2-Polyprenyl-3-methyl-6-methoxy-1,4-benzoquinone + Reduced acceptor + Oxygen <=> 2-Polyprenyl-3-methyl-5-hydroxy-6-methoxy-1,4-benzoquinone + Acceptor + H2O (R08775, EC 1.14.13.-). Catalysed by 3-demethoxyubiquinol 3-hydroxylase: BZ13_368.
* Links Ubiquinol and Ubiquinone. 2 Ubiquinol + Oxygen + 4 H+ <=> 2 Ubiquinone + 2 H2O + 4 H+ (R11325, EC 7.1.1.7). Catalysed by cytochrome bd ubiquinol oxidase subunit I: BZ13_1038, BZ13_1394; cytochrome bd ubiquinol oxidase subunit II: BZ13_1039, cydB (BZ13_1393).
* meso-2,6-Diaminoheptanedioate <=> UDP-N-acetylmuramoyl-L-alanyl-gamma-D-glutamyl-meso-2,6-diaminopimelate. ATP + UDP-N-acetylmuramoyl-L-alanyl-D-glutamate + meso-2,6-Diaminoheptanedioate <=> ADP + Orthophosphate + UDP-N-acetylmuramoyl-L-alanyl-gamma-D-glutamyl-meso-2,6-diaminopimelate (R02788, EC 6.3.2.13). Catalysed by UDP-N-acetylmuramoyl-L-alanyl-D-glutamate--2,6-diaminopimelate ligase: murE (BZ13_1753).
* UDP-N-acetylmuramoyl-L-alanyl-gamma-D-glutamyl-meso-2,6-diaminopimelate <=> UDP-N-acetylmuramoyl-L-alanyl-D-glutamyl-6-carboxy-L-lysyl-D-alanyl-D-alanine. ATP + UDP-N-acetylmuramoyl-L-alanyl-gamma-D-glutamyl-meso-2,6-diaminopimelate + D-Alanyl-D-alanine <=> ADP + Orthophosphate + UDP-N-acetylmuramoyl-L-alanyl-D-glutamyl-6-carboxy-L-lysyl-D-alanyl-D-alanine (R04617, EC 6.3.2.10). Catalysed by UDP-N-acetylmuramoyl-tripeptide--D-alanyl-D-alanine ligase: murF (BZ13_1756).
* UDP-N-acetylmuramoyl-L-alanyl-D-glutamyl-6-carboxy-L-lysyl-D-alanyl-D-alanine <=> Undecaprenyl-diphospho-N-acetylmuramoyl-L-alanyl-D-glutamyl-meso-2,6-diaminopimeloyl-D-alanyl-D-alanine. UDP-N-acetylmuramoyl-L-alanyl-D-glutamyl-6-carboxy-L-lysyl-D-alanyl-D-alanine + di-trans,poly-cis-Undecaprenyl phosphate <=> UMP + Undecaprenyl-diphospho-N-acetylmuramoyl-L-alanyl-D-glutamyl-meso-2,6-diaminopimeloyl-D-alanyl-D-alanine (R05630, EC 2.7.8.13). Catalysed by phospho-N-acetylmuramoyl-pentapeptide-transferase: mraY (BZ13_1774).
* Undecaprenyl-diphospho-N-acetylmuramoyl-L-alanyl-D-glutamyl-meso-2,6-diaminopimeloyl-D-alanyl-D-alanine <=> Undecaprenyl-diphospho-N-acetylmuramoyl-(N-acetylglucosamine)-L-alanyl-D-glutamyl-meso-2,6-diaminopimeloyl-D-alanyl-D-alanine. Undecaprenyl-diphospho-N-acetylmuramoyl-L-alanyl-D-glutamyl-meso-2,6-diaminopimeloyl-D-alanyl-D-alanine + UDP-N-acetyl-alpha-D-glucosamine <=> Undecaprenyl-diphospho-N-acetylmuramoyl-(N-acetylglucosamine)-L-alanyl-D-glutamyl-meso-2,6-diaminopimeloyl-D-alanyl-D-alanine + UDP (R05032, EC 2.4.1.227). Catalysed by UDP-N-acetylglucosamine--N-acetylmuramyl-(pentapeptide) pyrophosphoryl-undecaprenol N-acetylglucosamine transferase: murG (BZ13_1961).
* Sucrose <=> D-Glucose + D-Fructose. Sucrose + H2O <=> D-Fructose + D-Glucose (R00801, EC 3.2.1.20, 3.2.1.26). Catalysed by alpha-glucosidase: BZ13_259; beta-fructofuranosidase: BZ13_1257.
* alpha,alpha-Trehalose <=> D-Glucose. alpha,alpha-Trehalose + H2O <=> 2 D-Glucose (R00010, EC 3.2.1.28). Catalysed by alpha,alpha-trehalase: BZ13_636.
* Indolepyruvate <=> Indole-3-acetaldehyde. Indolepyruvate <=> Indole-3-acetaldehyde + CO2 (R01974, EC 4.1.1.74). Catalysed by indolepyruvate decarboxylase: BZ13_1316.
* 3-Hydroxyanthranilate <=> Cinnavalininate. 2 3-Hydroxyanthranilate + 4 Oxygen <=> Cinnavalininate + 2 Superoxide + 2 Hydrogen peroxide + 2 H+ (R02670, EC 1.11.1.21, 1.11.1.6). Catalysed by catalase: BZ13_348; catalase-peroxidase: katG.
* Nicotinate D-ribonucleoside <=> Nicotinate. Nicotinate D-ribonucleoside + Orthophosphate <=> Nicotinate + alpha-D-Ribose 1-phosphate + H+ (R02295, EC 2.4.2.1). Catalysed by purine-nucleoside phosphorylase: deoD.
* NAD+ <=> NADP+. ATP + NAD+ <=> ADP + NADP+ (R00104, EC 2.7.1.23). Catalysed by NAD+ kinase: BZ13_715.
* NAD+ <=> NADP+. NADPH + NAD+ <=> NADP+ + NADH (R00112, EC 1.6.1.1). Catalysed by NAD(P) transhydrogenase: BZ13_402.
* dGDP <=> dGTP. dGTP + Pyruvate <=> dGDP + Phosphoenolpyruvate (R01858, EC 2.7.1.40). Catalysed by pyruvate kinase: pyk.
* dGDP <=> dGMP. ATP + dGMP <=> ADP + dGDP (R02090, EC 2.7.4.8). Catalysed by guanylate kinase: gmk.
* dCDP <=> dCMP. ATP + dCMP <=> ADP + dCDP (R01665, EC 2.7.4.25). Catalysed by CMP/dCMP kinase: cmk.
* L-Alanine <=> L-Aspartate. L-Aspartate <=> L-Alanine + CO2 (R00397, EC 4.1.1.12). Catalysed by aspartate 4-decarboxylase: aspD.
* L-Alanine <=> D-Alanine (R00401, EC 5.1.1.1). Catalysed by alanine racemase: alr (BZ13_1420), alr (BZ13_1519), alr (BZ13_1943).
* Indole <=> L-Tryptophan. L-Serine + Indole <=> L-Tryptophan + H2O (R00674, EC 4.2.1.20). Catalysed by tryptophan synthase alpha chain: trpA; tryptophan synthase beta chain: trpB.
* Pyridoxamine phosphate <=> Pyridoxamine. ATP + Pyridoxamine <=> ADP + Pyridoxamine phosphate (R02493, EC 2.7.1.35). Catalysed by pyridoxine kinase: BZ13_1397.
* O-Phospho-L-serine <=> L-Cysteine. O-Phospho-L-serine + Hydrogen sulfide <=> L-Cysteine + Orthophosphate (R07274, EC 2.5.1.47). Catalysed by cysteine synthase: cysK.
* Thymidine <=> dTMP. ATP + Thymidine <=> ADP + dTMP (R01567, EC 2.7.1.21). Catalysed by thymidine kinase: BZ13_84.
* 7,8-Diaminononanoate <=> 8-Amino-7-(carboxyamino)nonanoate. 7,8-Diaminononanoate + CO2 <=> 8-Amino-7-(carboxyamino)nonanoate (R12933, EC 6.3.3.3). Catalysed by dethiobiotin synthetase: bioD.
* 3-Hydroxypimeloyl-CoA <=> 3-Oxopimeloyl-CoA. 3-Hydroxypimeloyl-CoA + NAD+ <=> 3-Oxopimeloyl-CoA + NADH + H+ (R05305, EC 1.1.1.35). Catalysed by 3-hydroxyacyl-CoA dehydrogenase: BZ13_767.
* 3-Oxopimeloyl-CoA <=> Glutaryl-CoA. 3-Oxopimeloyl-CoA + CoA <=> Glutaryl-CoA + Acetyl-CoA (R05586, EC 2.3.1.16). Catalysed by acetyl-CoA acyltransferase: BZ13_768.
* Biotin <=> Biotinyl-5'-AMP. ATP + Biotin <=> Diphosphate + Biotinyl-5'-AMP (R01074, EC 6.3.4.15). Catalysed by BirA family transcriptional regulator, biotin operon repressor / biotin---[acetyl-CoA-carboxylase] ligase: BZ13_1802, BZ13_186.
* Biotinyl-5'-AMP <=> Holo-[carboxylase]. Biotinyl-5'-AMP + Apo-[carboxylase] <=> AMP + Holo-[carboxylase] (R05145, EC 6.3.4.15). Catalysed by BirA family transcriptional regulator, biotin operon repressor / biotin---[acetyl-CoA-carboxylase] ligase: BZ13_1802, BZ13_186.
* HCO3- <=> CO2. HCO3- + H+ <=> CO2 + H2O (R10092, EC 4.2.1.1). Catalysed by carbonic anhydrase: BZ13_462.
* Maltose <=> D-Glucose. Maltose + H2O <=> 2 D-Glucose (R00028, EC 3.2.1.20). Catalysed by alpha-glucosidase: BZ13_259.
* Maltose <=> D-Glucose. Amylose + n D-Glucose <=> n Maltose (R05196, EC 2.4.1.25). Catalysed by 4-alpha-glucanotransferase: malQ.
* Tetrahydrobiopterin <=> 7,8-Dihydrobiopterin. Tetrahydrobiopterin + NADP+ <=> 7,8-Dihydrobiopterin + NADPH + H+ (R11765, EC 1.5.1.3). Catalysed by dihydrofolate reductase: dfrA.
* L-Ornithine <=> L-Proline. L-Ornithine <=> L-Proline + Ammonia (R00671, EC 4.3.1.12). Catalysed by ornithine cyclodeaminase: BZ13_774.
* L-2,4-Diaminobutanoate <=> 1,3-Diaminopropane. L-2,4-Diaminobutanoate <=> 1,3-Diaminopropane + CO2 (R07650, EC 4.1.1.86). Catalysed by L-2,4-diaminobutyrate decarboxylase: BZ13_1106.
* S-(Hydroxymethyl)glutathione <=> S-Formylglutathione. S-(Hydroxymethyl)glutathione + NAD+ <=> S-Formylglutathione + NADH + H+ (R06983, EC 1.1.1.284). Catalysed by S-(hydroxymethyl)glutathione dehydrogenase / alcohol dehydrogenase: BZ13_1627.
* 5-Oxoproline <=> L-Glutamate. ATP + 5-Oxoproline + 2 H2O <=> ADP + Orthophosphate + L-Glutamate (R00251, EC 3.5.2.9). Catalysed by 5-oxoprolinase (ATP-hydrolysing) subunit B: BZ13_1284.
* myo-Inositol 4-phosphate <=> myo-Inositol. myo-Inositol 4-phosphate + H2O <=> myo-Inositol + Orthophosphate (R01186, EC 3.1.3.25). Catalysed by myo-inositol-1(or 4)-monophosphatase: suhB.
* 3,4-Dihydroxymandelaldehyde <=> 3,4-Dihydroxyphenylethyleneglycol. 3,4-Dihydroxyphenylethyleneglycol + NAD+ <=> 3,4-Dihydroxymandelaldehyde + NADH + H+ (R04880, EC 1.1.1.1). Catalysed by S-(hydroxymethyl)glutathione dehydrogenase / alcohol dehydrogenase: BZ13_1627.
* L-Glutamate 5-semialdehyde <=> L-Glutamate. L-Glutamate 5-semialdehyde + NAD+ + H2O <=> L-Glutamate + NADH + H+ (R00245, EC 1.2.1.88). Catalysed by RHH-type transcriptional regulator, proline utilization regulon repressor / proline dehydrogenase / delta 1-pyrroline-5-carboxylate dehydrogenase: BZ13_106.
* Raffinose <=> Melibiose. Raffinose + H2O <=> Melibiose + D-Fructose (R02410, EC 3.2.1.26). Catalysed by beta-fructofuranosidase: BZ13_1257.
* Stachyose <=> D-Gal alpha 1->6D-Gal alpha 1->6D-Glucose. Stachyose + H2O <=> D-Gal alpha 1->6D-Gal alpha 1->6D-Glucose + D-Fructose (R03635, EC 3.2.1.26). Catalysed by beta-fructofuranosidase: BZ13_1257.
* sn-Glycerol 3-phosphate <=> Glycerone phosphate. sn-Glycerol 3-phosphate + NAD+ <=> Glycerone phosphate + NADH + H+ (R00842, EC 1.1.1.94). Catalysed by glycerol-3-phosphate dehydrogenase (NAD(P)+): BZ13_1615.
* sn-Glycerol 3-phosphate <=> Glycerone phosphate. sn-Glycerol 3-phosphate + NADP+ <=> Glycerone phosphate + NADPH + H+ (R00844, EC 1.1.1.94). Catalysed by glycerol-3-phosphate dehydrogenase (NAD(P)+): BZ13_1615.
* sn-Glycerol 3-phosphate <=> Glycerol. ATP + Glycerol <=> ADP + sn-Glycerol 3-phosphate (R00847, EC 2.7.1.30). Catalysed by glycerol kinase: glpK (BZ13_1003).
* sn-Glycerol 3-phosphate <=> Glycerone phosphate. sn-Glycerol 3-phosphate + FAD <=> Glycerone phosphate + FADH2 (R00848, EC 1.1.5.3). Catalysed by glycerol-3-phosphate dehydrogenase: BZ13_1002.
* sn-Glycerol 3-phosphate <=> 1-Acyl-sn-glycerol 3-phosphate. Acyl phosphate + sn-Glycerol 3-phosphate <=> 1-Acyl-sn-glycerol 3-phosphate + Orthophosphate (R12241, EC 2.3.1.275). Catalysed by acyl phosphate:glycerol-3-phosphate acyltransferase: plsY (BZ13_479).
* N-Acetyl-D-glucosamine 6-phosphate <=> D-Glucosamine 6-phosphate. N-Acetyl-D-glucosamine 6-phosphate + H2O <=> D-Glucosamine 6-phosphate + Acetate (R02059, EC 3.5.1.25). Catalysed by N-acetylglucosamine-6-phosphate deacetylase: nagA (BZ13_88).
* N-Acetyl-D-glucosamine 6-phosphate <=> N-Acetylmuramic acid 6-phosphate. (R)-Lactate + N-Acetyl-D-glucosamine 6-phosphate <=> N-Acetylmuramic acid 6-phosphate + H2O (R08555, EC 4.2.1.126). Catalysed by N-acetylmuramic acid 6-phosphate etherase: murQ (BZ13_888).
* Globotriaosylceramide <=> Globoside. H2O + Globoside <=> N-Acetyl-D-galactosamine + Globotriaosylceramide (R05963, EC 3.2.1.52). Catalysed by hexosaminidase: BZ13_67.
* GM3 <=> GM2. GM2 + H2O <=> GM3 + N-Acetyl-D-galactosamine (R06004, EC 3.2.1.52). Catalysed by hexosaminidase: BZ13_67.
* CDP-diacylglycerol <=> Phosphatidylglycerophosphate. CDP-diacylglycerol + sn-Glycerol 3-phosphate <=> CMP + Phosphatidylglycerophosphate (R01801, EC 2.7.8.5). Catalysed by CDP-diacylglycerol---glycerol-3-phosphate 3-phosphatidyltransferase: pgsA (BZ13_1434).
* Cardiolipin <=> Phosphatidylglycerol. 2 Phosphatidylglycerol <=> Cardiolipin + Glycerol (R07390, EC 2.7.8.-). Catalysed by cardiolipin synthase A/B: cls (BZ13_245), cls (BZ13_246).
* D-Glucose 6-phosphate <=> D-Glucose. ATP + D-Glucose <=> ADP + D-Glucose 6-phosphate (R00299, EC 2.7.1.2). Catalysed by glucokinase: glk; glucokinase: BZ13_184, BZ13_1851, BZ13_1852.
* D-Glucose 6-phosphate <=> D-Fructose 6-phosphate (R00771, EC 5.3.1.9). Catalysed by glucose-6-phosphate isomerase: pgi.
* Lactosylceramide sulfate <=> Gangliotriaosylceramide-II3 sulfate. Gangliotriaosylceramide-II3 sulfate + H2O <=> Lactosylceramide sulfate + N-Acetyl-D-galactosamine (R12963, EC 3.2.1.52). Catalysed by hexosaminidase: BZ13_67.
* Glutathione <=> Cys-Gly. Glutathione + H2O <=> Cys-Gly + L-Glutamate (R00494, EC 3.4.19.13). Catalysed by gamma-glutamyltranspeptidase / glutathione hydrolase: ggt (BZ13_55).
* Cys-Gly <=> Glycine + L-Cysteine. Cys-Gly + H2O <=> L-Cysteine + Glycine (R00899, EC 3.4.11.1, 3.4.11.2). Catalysed by leucyl aminopeptidase: BZ13_1914; aminopeptidase N: pepN (BZ13_1209).
* Glutathione <=> (5-L-Glutamyl)-L-amino acid. Glutathione + L-Amino acid <=> Cys-Gly + (5-L-Glutamyl)-L-amino acid (R01262, EC 2.3.2.2). Catalysed by gamma-glutamyltranspeptidase / glutathione hydrolase: ggt.
* R-S-Glutathione <=> R-S-Cysteinylglycine. R-S-Glutathione + H2O <=> R-S-Cysteinylglycine + L-Glutamate (R03916, EC 2.3.2.2). Catalysed by gamma-glutamyltranspeptidase / glutathione hydrolase: ggt.
* R-S-Cysteinylglycine <=> S-Substituted L-cysteine. R-S-Cysteinylglycine + H2O <=> S-Substituted L-cysteine + Glycine (R04951, EC 3.4.11.1, 3.4.11.2). Catalysed by leucyl aminopeptidase: BZ13_1914; aminopeptidase N: pepN.
* Glutathione disulfide <=> Glutathione. 2 Glutathione + NADP+ <=> Glutathione disulfide + NADPH + H+ (R00115, EC 1.8.1.7). Catalysed by glutathione reductase (NADPH): gor (BZ13_208).
* Glutathione disulfide <=> Glutathione. Hydrogen peroxide + 2 Glutathione <=> Glutathione disulfide + 2 H2O (R00274, EC 1.11.1.9). Catalysed by glutathione peroxidase: BZ13_346.
* Peptide <=> L-Proline. Peptide + H2O <=> L-Proline + Peptide (R00135, EC 3.4.11.5). Catalysed by proline iminopeptidase: pip (BZ13_1161).
* 4-Hydroxy-2-oxoglutarate <=> Glyoxylate. 4-Hydroxy-2-oxoglutarate <=> Pyruvate + Glyoxylate (R00470, EC 4.1.3.42). Catalysed by 2-dehydro-3-deoxyphosphogluconate aldolase / (4S)-4-hydroxy-2-oxoglutarate aldolase: eda.
* L-Asparagine <=> L-Aspartate. L-Asparagine + H2O <=> L-Aspartate + Ammonia (R00485, EC 3.5.1.1). Catalysed by L-asparaginase: ansA (BZ13_1789), BZ13_463; L-asparaginase / beta-aspartyl-peptidase: BZ13_503.
* ITP <=> IMP. ITP + H2O <=> IMP + Diphosphate (R00720, EC 3.6.1.66). Catalysed by XTP/dITP diphosphohydrolase: rdgB.
* ITP <=> IDP. ATP + IDP <=> ADP + ITP (R00722, EC 2.7.4.6). Catalysed by nucleoside-diphosphate kinase: BZ13_1479.
* Ethanol <=> Acetaldehyde. Ethanol + NAD+ <=> Acetaldehyde + NADH + H+ (R00754, EC 1.1.1.1). Catalysed by S-(hydroxymethyl)glutathione dehydrogenase / alcohol dehydrogenase: BZ13_1627.
* D-Ribose <=> D-Ribose 5-phosphate. ATP + D-Ribose <=> ADP + D-Ribose 5-phosphate (R01051, EC 2.7.1.15). Catalysed by ribokinase: rbsK (BZ13_1207).
* Histamine <=> L-Histidine. L-Histidine <=> Histamine + CO2 (R01167, EC 4.1.1.22). Catalysed by histidine decarboxylase: BZ13_47.
* O-Acetyl-L-homoserine <=> L-Homocysteine. O-Acetyl-L-homoserine + Hydrogen sulfide <=> L-Homocysteine + Acetate (R01287, EC 2.5.1.49). Catalysed by O-acetylhomoserine (thiol)-lyase: BZ13_1741.
* 2-Oxosuccinamate <=> Oxaloacetate. 2-Oxosuccinamate + H2O <=> Oxaloacetate + Ammonia (R00348, EC 3.5.1.3). Catalysed by omega-amidase: BZ13_699.
* Acyl-[acyl-carrier protein] <=> trans-2,3-Dehydroacyl-[acyl-carrier protein]. Acyl-[acyl-carrier protein] + NADP+ <=> trans-2,3-Dehydroacyl-[acyl-carrier protein] + NADPH + H+ (R01404, EC 1.3.1.10). Catalysed by enoyl-[acyl-carrier protein] reductase I: fabI.
* (R)-S-Lactoylglutathione <=> (R)-Lactate. (R)-S-Lactoylglutathione + H2O <=> Glutathione + (R)-Lactate (R01736, EC 3.1.2.6). Catalysed by hydroxyacylglutathione hydrolase: BZ13_684.
* O-Acetyl-L-homoserine <=> L-Homoserine. Acetyl-CoA + L-Homoserine <=> CoA + O-Acetyl-L-homoserine (R01776, EC 2.3.1.31). Catalysed by homoserine O-succinyltransferase/O-acetyltransferase: BZ13_1742.
* O-Acetyl-L-homoserine <=> L-Homocysteine. O-Acetyl-L-homoserine + Thiosulfate + Thioredoxin + H+ <=> L-Homocysteine + Sulfite + Thioredoxin disulfide + Acetate (R02026). Catalysed by O-acetylhomoserine (thiol)-lyase: BZ13_1741.
* Nicotinamide-beta-riboside <=> Nicotinamide. Nicotinamide-beta-riboside + Orthophosphate <=> Nicotinamide + alpha-D-Ribose 1-phosphate (R02294, EC 2.4.2.1). Catalysed by purine-nucleoside phosphorylase: deoD.
* Nicotinamide D-ribonucleotide <=> Nicotinamide. Nicotinamide D-ribonucleotide + Diphosphate <=> Nicotinamide + 5-Phospho-alpha-D-ribose 1-diphosphate (R01271, EC 2.4.2.12). Catalysed by nicotinamide phosphoribosyltransferase: BZ13_772.
* Deoxycytidine <=> Deoxyuridine. Deoxycytidine + H2O <=> Deoxyuridine + Ammonia (R02485, EC 3.5.4.5). Catalysed by cytidine deaminase: cdd.
* Deoxyuridine <=> dUMP. ATP + Deoxyuridine <=> ADP + dUMP (R02099, EC 2.7.1.21). Catalysed by thymidine kinase: BZ13_84.
* Deoxyuridine <=> Uracil. Deoxyuridine + Orthophosphate <=> Uracil + 2-Deoxy-D-ribose 1-phosphate (R02484, EC 2.4.2.3, 2.4.2.1). Catalysed by uridine phosphorylase: BZ13_1906; purine-nucleoside phosphorylase: deoD.
* (R)-S-Lactoylglutathione <=> Methylglyoxal. (R)-S-Lactoylglutathione <=> Glutathione + Methylglyoxal (R02530, EC 4.4.1.5). Catalysed by lactoylglutathione lyase: BZ13_1549, gloA (BZ13_528).
* beta-D-Fructose 6-phosphate <=> alpha-D-Glucose 6-phosphate. alpha-D-Glucose 6-phosphate <=> beta-D-Fructose 6-phosphate (R02740, EC 5.3.1.9). Catalysed by glucose-6-phosphate isomerase: pgi.
* 2-Deoxy-D-ribose 5-phosphate <=> D-Glyceraldehyde 3-phosphate. 2-Deoxy-D-ribose 5-phosphate <=> D-Glyceraldehyde 3-phosphate + Acetaldehyde (R01066, EC 4.1.2.4). Catalysed by deoxyribose-phosphate aldolase: deoC (BZ13_1020).
* 2-Deoxy-D-ribose 5-phosphate <=> Deoxyribose. 2-Deoxy-D-ribose 5-phosphate + ADP <=> Deoxyribose + ATP (R02750, EC 2.7.1.15). Catalysed by ribokinase: rbsK.
* 3-Oxoacyl-[acyl-carrier protein] <=> (3R)-3-Hydroxyacyl-[acyl-carrier protein]. (3R)-3-Hydroxyacyl-[acyl-carrier protein] + NADP+ <=> 3-Oxoacyl-[acyl-carrier protein] + NADPH + H+ (R02767, EC 1.1.1.100). Catalysed by 3-oxoacyl-[acyl-carrier protein] reductase: fabG, BZ13_935.
* (3R)-3-Hydroxyacyl-[acyl-carrier protein] <=> trans-2,3-Dehydroacyl-[acyl-carrier protein]. (3R)-3-Hydroxyacyl-[acyl-carrier protein] <=> trans-2,3-Dehydroacyl-[acyl-carrier protein] + H2O (R10208, EC 4.2.1.59). Catalysed by 3-hydroxyacyl-[acyl-carrier-protein] dehydratase: fabZ, BZ13_944.
* UDP-N-acetylmuramoyl-L-alanine <=> UDP-N-acetylmuramoyl-L-alanyl-D-glutamate. ATP + UDP-N-acetylmuramoyl-L-alanine + D-Glutamate <=> ADP + Orthophosphate + UDP-N-acetylmuramoyl-L-alanyl-D-glutamate (R02783, EC 6.3.2.9). Catalysed by UDP-N-acetylmuramoylalanine--D-glutamate ligase: murD (BZ13_1775).
* UDP-N-acetylmuramoyl-L-alanyl-gamma-D-glutamyl-L-lysine <=> UDPMurNAc(oyl-L-Ala-D-gamma-Glu-L-Lys-D-Ala-D-Ala). ATP + UDP-N-acetylmuramoyl-L-alanyl-gamma-D-glutamyl-L-lysine + D-Alanyl-D-alanine <=> ADP + Orthophosphate + UDPMurNAc(oyl-L-Ala-D-gamma-Glu-L-Lys-D-Ala-D-Ala) (R04573, EC 6.3.2.10). Catalysed by UDP-N-acetylmuramoyl-tripeptide--D-alanyl-D-alanine ligase: murF.
* UDPMurNAc(oyl-L-Ala-D-gamma-Glu-L-Lys-D-Ala-D-Ala) <=> MurAc(oyl-L-Ala-D-gamma-Glu-L-Lys-D-Ala-D-Ala)-diphospho-undecaprenol. UDPMurNAc(oyl-L-Ala-D-gamma-Glu-L-Lys-D-Ala-D-Ala) + di-trans,poly-cis-Undecaprenyl phosphate <=> UMP + MurAc(oyl-L-Ala-D-gamma-Glu-L-Lys-D-Ala-D-Ala)-diphospho-undecaprenol (R05629, EC 2.7.8.13). Catalysed by phospho-N-acetylmuramoyl-pentapeptide-transferase: mraY.
* MurAc(oyl-L-Ala-D-gamma-Glu-L-Lys-D-Ala-D-Ala)-diphospho-undecaprenol <=> Undecaprenyl-diphospho-N-acetylmuramoyl-(N-acetylglucosamine)-L-alanyl-gamma-D-glutamyl-L-lysyl-D-alanyl-D-alanine. MurAc(oyl-L-Ala-D-gamma-Glu-L-Lys-D-Ala-D-Ala)-diphospho-undecaprenol + UDP-N-acetyl-alpha-D-glucosamine <=> Undecaprenyl-diphospho-N-acetylmuramoyl-(N-acetylglucosamine)-L-alanyl-gamma-D-glutamyl-L-lysyl-D-alanyl-D-alanine + UDP (R05662, EC 2.4.1.227). Catalysed by UDP-N-acetylglucosamine--N-acetylmuramyl-(pentapeptide) pyrophosphoryl-undecaprenol N-acetylglucosamine transferase: murG.
* XTP <=> Xanthosine 5'-phosphate. XTP + H2O <=> Xanthosine 5'-phosphate + Diphosphate (R02720, EC 3.6.1.66). Catalysed by XTP/dITP diphosphohydrolase: rdgB.
* Pantetheine <=> Pantetheine 4'-phosphate. ATP + Pantetheine <=> ADP + Pantetheine 4'-phosphate (R02971, EC 2.7.1.33). Catalysed by type III pantothenate kinase: coaX.
* UDP-N-acetylmuramoyl-L-alanine <=> UDP-N-acetylmuramate. ATP + UDP-N-acetylmuramate + L-Alanine <=> ADP + Orthophosphate + UDP-N-acetylmuramoyl-L-alanine (R03193, EC 6.3.2.8). Catalysed by UDP-N-acetylmuramate--alanine ligase: murC (BZ13_1276).
* Carbamate <=> Carbamoyl phosphate. ATP + Carbamate <=> ADP + Carbamoyl phosphate (R01395, EC 6.3.5.5). Catalysed by carbamoyl-phosphate synthase large subunit: carB; carbamoyl-phosphate synthase small subunit: carA.
* L-Selenocysteine <=> L-Alanine + Hydrogen selenide. L-Selenocysteine + Reduced acceptor <=> Hydrogen selenide + L-Alanine + Acceptor (R03599, EC 4.4.1.16). Catalysed by cysteine desulfurase / selenocysteine lyase: sufS (BZ13_1950).
* Glutaminyl-tRNA <=> L-Glutamine. ATP + L-Glutamine + tRNA(Gln) <=> AMP + Diphosphate + Glutaminyl-tRNA (R03652, EC 6.1.1.18). Catalysed by glutaminyl-tRNA synthetase: glnS (BZ13_1772).
* Phylloquinone <=> Phylloquinol. Phylloquinone + NADH + H+ <=> Phylloquinol + NAD+ (R03816, EC 1.6.5.2). Catalysed by NAD(P)H dehydrogenase (quinone): wrbA.
* Glutaminyl-tRNA <=> L-Glutamyl-tRNA(Gln). Glutaminyl-tRNA + L-Glutamate + Orthophosphate + ADP <=> L-Glutamyl-tRNA(Gln) + L-Glutamine + ATP + H2O (R03905, EC 6.3.5.7). Catalysed by aspartyl-tRNA(Asn)/glutamyl-tRNA(Gln) amidotransferase subunit A: gatA (BZ13_1116); aspartyl-tRNA(Asn)/glutamyl-tRNA(Gln) amidotransferase subunit B: gatB (BZ13_1115); aspartyl-tRNA(Asn)/glutamyl-tRNA(Gln) amidotransferase subunit C: gatC (BZ13_1117).
* Globoside <=> alpha-D-Galactosyl-(1->4)-beta-D-galactosyl-(1->4)-beta-D-glucosyl-(1<->1)-ceramide. alpha-D-Galactosyl-(1->4)-beta-D-galactosyl-(1->4)-beta-D-glucosyl-(1<->1)-ceramide + N-Acetyl-D-galactosamine <=> Globoside + H2O (R04184, EC 3.2.1.52). Catalysed by hexosaminidase: BZ13_67.
* O-1-Alk-1-enyl-2-acyl-sn-glycero-3-phosphoethanolamine <=> 1-Alkenyl-2-acylglycerol. O-1-Alk-1-enyl-2-acyl-sn-glycero-3-phosphoethanolamine + H2O <=> 1-Alkenyl-2-acylglycerol + Ethanolamine phosphate (R07381, EC 3.1.4.3). Catalysed by phospholipase C: BZ13_1287.
* N-Acetyl-D-galactosaminyl-(N-acetylneuraminyl)-D-galactosyl-D-glucosylceramide <=> GM3. N-Acetyl-D-galactosaminyl-(N-acetylneuraminyl)-D-galactosyl-D-glucosylceramide + H2O <=> GM3 + N-Acetyl-D-galactosamine (R04586, EC 3.2.1.52). Catalysed by hexosaminidase: BZ13_67.
* L-Selenomethionine <=> Selenomethionyl-tRNA(Met). ATP + L-Selenomethionine + tRNA(Met) <=> AMP + Diphosphate + Selenomethionyl-tRNA(Met) (R04773, EC 6.1.1.10). Catalysed by methionyl-tRNA synthetase: metG (BZ13_1679).
* GA2 <=> Lactosylceramide. GA2 + H2O <=> Lactosylceramide + N-Acetyl-D-galactosamine (R03492, EC 3.2.1.52). Catalysed by hexosaminidase: BZ13_67.
* trans-3-Chloroallyl aldehyde <=> trans-3-Chloro-2-propene-1-ol. trans-3-Chloro-2-propene-1-ol + NAD+ <=> trans-3-Chloroallyl aldehyde + NADH + H+ (R05233, EC 1.1.1.1). Catalysed by S-(hydroxymethyl)glutathione dehydrogenase / alcohol dehydrogenase: BZ13_1627.
* cis-3-Chloroallyl aldehyde <=> cis-3-Chloro-2-propene-1-ol. cis-3-Chloro-2-propene-1-ol + NAD+ <=> cis-3-Chloroallyl aldehyde + NADH + H+ (R05234, EC 1.1.1.1). Catalysed by S-(hydroxymethyl)glutathione dehydrogenase / alcohol dehydrogenase: BZ13_1627.
* L-Allothreonine <=> Glycine. L-Allothreonine <=> Glycine + Acetaldehyde (R06171, EC 4.1.2.48). Catalysed by threonine aldolase: BZ13_7.
* (R)-Lipoate <=> Lipoyl-AMP. ATP + (R)-Lipoate <=> Diphosphate + Lipoyl-AMP (R07770, EC 6.3.1.20). Catalysed by lipoate---protein ligase: BZ13_396.
* (S)-2-Aminobutanoate <=> 2-Oxobutanoate. (S)-2-Aminobutanoate + 2-Oxoglutarate <=> 2-Oxobutanoate + L-Glutamate (R10991, EC 2.6.1.42). Catalysed by branched-chain amino acid aminotransferase: ilvE.
* (S)-2-Aminobutanoate <=> gamma-L-Glutamyl-L-2-aminobutyrate. ATP + L-Glutamate + (S)-2-Aminobutanoate <=> ADP + Orthophosphate + gamma-L-Glutamyl-L-2-aminobutyrate (R10993, EC 6.3.2.2). Catalysed by glutamate---cysteine ligase: gshA.
* gamma-L-Glutamyl-L-2-aminobutyrate <=> Ophthalmate. ATP + gamma-L-Glutamyl-L-2-aminobutyrate + Glycine <=> ADP + Orthophosphate + Ophthalmate (R10994, EC 6.3.2.3). Catalysed by glutathione synthase: gshB.
* (R)-Lipoate <=> Enzyme N6-(lipoyl)lysine. ATP + (R)-Lipoate + [Lipoyl-carrier protein]-L-lysine <=> Protein N6-(lipoyl)lysine + AMP + Diphosphate (R11143, EC 6.3.1.20). Catalysed by lipoate---protein ligase: BZ13_396.
* H. pylori KDO2-lipid IVA <=> Stearoyl-KDO2-lipid IVA. Octadecanoyl-[acyl-carrier protein] + H. pylori KDO2-lipid IVA <=> Stearoyl-KDO2-lipid IVA + Acyl-carrier protein (R12193, EC 2.3.1.-). Catalysed by Kdo2-lipid IVA lauroyltransferase/acyltransferase: BZ13_1268, BZ13_1269.
* (R)-Lipoate <=> Lipoylprotein. ATP + (R)-Lipoate + Glycine cleavage system H <=> Lipoylprotein + AMP + Diphosphate (R12433, EC 6.3.1.20). Catalysed by lipoate---protein ligase: BZ13_396.
* Dihydrolipoate <=> Dihydrolipoyl-AMP. ATP + Dihydrolipoate <=> Dihydrolipoyl-AMP + Diphosphate (R12434). Catalysed by lipoate---protein ligase: BZ13_396.
* Acyl-[acyl-carrier protein] + Malonyl-[acyl-carrier protein] <=> 3-Oxoacyl-[acyl-carrier protein] + CO2 + Acyl-carrier protein (R02768, EC 2.3.1.179, 2.3.1.41). Catalysed by 3-oxoacyl-[acyl-carrier-protein] synthase I: BZ13_937; 3-oxoacyl-[acyl-carrier-protein] synthase II: fabF, BZ13_934.

[Other genes on the map]
* BZ13_790: fatty acid desaturase family protein [K00507; EC 1.14.19.1]
* BZ13_980: fatty acid desaturase family protein [K00507; EC 1.14.19.1]
* BZ13_1894: hypothetical protein [K02107]
* atpB (BZ13_1074): ATP synthase F0, A subunit [K02108]
* atpF (BZ13_1072): ATP synthase F0, B subunit [K02109]
* atpE (BZ13_1073): ATP synthase F0, C subunit [K02110]
* atpA (BZ13_1070): ATP synthase F1, alpha subunit [K02111; EC 7.1.2.2, 7.2.2.1]
* atpD (BZ13_1068): ATP synthase F1, beta subunit [K02112; EC 7.1.2.2, 7.2.2.1]
* atpH (BZ13_1071): ATP synthase F1, delta subunit [K02113]
* atpC (BZ13_1067): ATP synthase F1, epsilon subunit [K02114]
* atpG (BZ13_1069): ATP synthase F1, gamma subunit [K02115]
* BZ13_1841: penicillin binding transpeptidase domain protein [K03587; EC 3.4.16.4]
* BZ13_286: D-alanyl-D-alanine carboxypeptidase family protein [K07258; EC 3.4.16.4]
* dacB (BZ13_294): D-alanyl-D-alanine carboxypeptidase/D-alanyl-D-alanine-endopeptidase [K07259; EC 3.4.16.4, 3.4.21.-]
* BZ13_357: D-alanyl-D-alanine carboxypeptidase family protein [K07260; EC 3.4.17.14]

The pathway described above: Metabolic pathways - Francisella philomiragia subsp. philomiragia ATCC 25015 O#319L
KEGG pathway fpt01100

[Modules complete in this genome]
* Valine/isoleucine biosynthesis, pyruvate => valine / 2-oxobutanoate => isoleucine (M00019)
* Serine biosynthesis, glycerate-3P => serine (M00020)
* Cysteine biosynthesis, serine => cysteine (M00021)
* Shikimate pathway, phosphoenolpyruvate + erythrose-4P => chorismate (M00022)
* Tryptophan biosynthesis, chorismate => tryptophan (M00023)
* De novo purine biosynthesis, PRPP + glutamine => IMP (M00048)
* Adenine ribonucleotide biosynthesis, IMP => ADP,ATP (M00049)
* Guanine ribonucleotide biosynthesis, IMP => GDP,GTP (M00050)
* Pyrimidine ribonucleotide biosynthesis, UMP => UDP/UTP,CDP/CTP (M00052)
* Deoxyribonucleotide biosynthesis, ADP/GDP/CDP/UDP => dATP/dGTP/dCTP/dUTP (M00053)
* beta-Oxidation, acyl-CoA synthesis (M00086)
* Glucuronate degradation, glucuronate => pyruvate + glyceraldehyde-3P (M00061)
* CMP-KDO biosynthesis, ribulose-5P => CMP-KDO (M00063)
* NADH:quinone oxidoreductase, prokaryotes (M00144)
* Succinate dehydrogenase, prokaryotes (M00149)
* Citrate cycle, first carbon oxidation, oxaloacetate => 2-oxoglutarate (M00010)
* Citrate cycle, second carbon oxidation, 2-oxoglutarate => oxaloacetate (M00011)
* PRPP biosynthesis, ribose-5P => PRPP (M00005)
* Glutathione biosynthesis, glutamate => glutathione (M00118)
* Pentose phosphate pathway, non-oxidative phase, fructose-6P => ribose-5P (M00007)
* Citrate cycle (TCA cycle, Krebs cycle) (M00009)
* Proline biosynthesis, glutamate => proline (M00015)
* Threonine biosynthesis, aspartate => homoserine => threonine (M00018)
* Coenzyme A biosynthesis, pantothenate => CoA (M00120)
* Biotin biosynthesis, pimeloyl-ACP/CoA => biotin (M00123)
* UDP-Glc biosynthesis, Glc => UDP-Glc (M00549)
* Galactose degradation, Leloir pathway, galactose => alpha-D-glucose-1P (M00632)
* UDP-Gal biosynthesis, Gal => UDP-Gal (M00554)
* Pimeloyl-ACP biosynthesis, BioC-BioH pathway, malonyl-ACP => pimeloyl-ACP (M00572)
* F-type ATPase, prokaryotes and chloroplasts (M00157)
* Leucine biosynthesis, 2-oxoisovalerate => 2-oxoisocaproate (M00432)
* Fatty acid biosynthesis, initiation (M00082)
* Fatty acid biosynthesis, elongation (M00083)
* CAM (Crassulacean acid metabolism), dark (M00168)
* Pyruvate oxidation, pyruvate => acetyl-CoA (M00307)
* Phosphatidylethanolamine (PE) biosynthesis, PA => PS => PE (M00093)
* Arginine biosynthesis, ornithine => arginine (M00844)
* Glycogen degradation, glycogen => glucose-6P (M00855)
* dTDP-L-Rha biosynthesis, Glc-1P => dTDP-L-Rha (M00793)
* Glycogen biosynthesis, glucose-1P => glycogen/starch (M00854)
* Lipoic acid biosynthesis, plants and bacteria, octanoyl-ACP => dihydrolipoyl-E2/H (M00881)
* Pyrimidine deoxyribonucleotide biosynthesis, UDP => dTTP (M00938)
* Proline degradation, proline => glutamate (M00970)
* UDP-GlcNAc biosynthesis, prokaryotes, Fru-6P => UDP-GlcNAc (M00909)
* Pyridoxal phosphate biosynthesis, R5P + glyceraldehyde-3P + glutamine => pyridoxal-P (M00916)
* UDP-MurNAc biosynthesis, Fru-6P => UDP-MurNAc (M00995)
* GDP-L-Fuc biosynthesis, GDP-Man => GDP-L-Fuc (M01016)
* UDP-ManNAcA biosynthesis, UDP-GlcNAc => UDP-ManNAcA (M01014)
* GDP-Man biosynthesis, Fru-6P => GDP-Man (M01000)

[Related pathways]
* Glycolysis / Gluconeogenesis; Citrate cycle (TCA cycle); Pentose phosphate pathway; Pentose and glucuronate interconversions; Fructose and mannose metabolism; Galactose metabolism; Fatty acid biosynthesis; Fatty acid degradation; Secondary bile acid biosynthesis; Ubiquinone and other terpenoid-quinone biosynthesis; Oxidative phosphorylation; Arginine biosynthesis; Purine metabolism; Pyrimidine metabolism; Alanine, aspartate and glutamate metabolism; Glycine, serine and threonine metabolism; Monobactam biosynthesis; Cysteine and methionine metabolism; Valine, leucine and isoleucine degradation; Valine, leucine and isoleucine biosynthesis; Lysine biosynthesis; Lysine degradation; Arginine and proline metabolism; Carbapenem biosynthesis; Histidine metabolism; Tyrosine metabolism; Phenylalanine metabolism; Benzoate degradation; Tryptophan metabolism; Phenylalanine, tyrosine and tryptophan biosynthesis; Novobiocin biosynthesis; beta-Alanine metabolism; Taurine and hypotaurine metabolism; Selenocompound metabolism; Cyanoamino acid metabolism; D-Amino acid metabolism; Glutathione metabolism; Starch and sucrose metabolism; Other glycan degradation; Amino sugar and nucleotide sugar metabolism; Streptomycin biosynthesis; Polyketide sugar unit biosynthesis; Acarbose and validamycin biosynthesis; Lipopolysaccharide biosynthesis; O-Antigen nucleotide sugar biosynthesis; Exopolysaccharide biosynthesis; Peptidoglycan biosynthesis; Glycerolipid metabolism; Inositol phosphate metabolism; Glycerophospholipid metabolism; alpha-Linolenic acid metabolism; Sphingolipid metabolism; Pyruvate metabolism; Chloroalkane and chloroalkene degradation; Naphthalene degradation; Aminobenzoate degradation; Glyoxylate and dicarboxylate metabolism; Nitrotoluene degradation; Propanoate metabolism; Butanoate metabolism; C5-Branched dibasic acid metabolism; One carbon pool by folate; Methane metabolism; Carbon fixation by Calvin cycle; Other carbon fixation pathways; Thiamine metabolism; Riboflavin metabolism; Vitamin B6 metabolism; Nicotinate and nicotinamide metabolism; Pantothenate and CoA biosynthesis; Biotin metabolism; Lipoic acid metabolism; Folate biosynthesis; Porphyrin metabolism; Terpenoid backbone biosynthesis; Pinene, camphor and geraniol degradation; Nitrogen metabolism; Sulfur metabolism; Steroid degradation; Biosynthesis of various plant secondary metabolites; Biosynthesis of unsaturated fatty acids
